Ribosome biogenesis in eukaryotes - Burkholderia thailandensis USAMRU Malaysia #20
KEGG pathway bthm03008
Organism: Burkholderia thailandensis USAMRU Malaysia #20 (Prokaryotes > Bacteria > Betaproteobacteria > Burkholderia)
Projected from a reference pathway through KEGG orthologs, so not all of it need apply to this organism.
Only part of this genome's gene assignments is listed here.
Class: Genetic Information Processing > Translation

Ribosomes are the cellular factories responsible for making proteins. In eukaryotes, ribosome biogenesis involves the production and correct assembly of four rRNAs and about 80 ribosomal proteins. It requires hundreds of factors not present in the mature particle. In the absence of these proteins, ribosome biogenesis is stalled and cell growth is terminated even under optimal growth conditions. The primary pre-rRNA transcript is assembled into the 90S pre-ribosome, which contains both 40S and 60S assembly factors. Within this complex, the pre-rRNA is cleaved. pre-60S ribosomes are subjected to several sequential processing steps in the nucleoplasm involving numerous assembly intermediates before it is exported to the cytoplasm and matured into the 60S ribosomal subunit. The pre-40S ribosome is matured to the small ribosomal subunit in the cytoplasm by cleavage.

Genes:
rnc (BTRA_1647): ribonuclease III [K03685; EC 3.1.26.3]
BTRA_1589: oligoribonuclease [K13288; EC 3.1.-.-]
